D-Arginine and D-ornithine metabolism in Fusobacterium hwasookii ChDC F300
Subsystem of 1307444.5 (emmamglass/Bacterial_Pathogens_GENRE_Database), a genome-scale metabolic model of Fusobacterium hwasookii ChDC F300. It holds 4 reactions and 4 genes.
The model file names no subsystems; reactions are grouped by the subsystem or pathway that their identifiers have in BiGG, VMH, KEGG or MetaCyc, so a group may be only a fragment of its pathway.
Gene identifiers with a prefix, such as fhw:RN87_08640, appear to be sequence matches in KEGG and can belong to other species.

- Ornithine <=> D-Ornithine in the cytosol. Ornithine Racemase (EC 5.1.1.10, 5.1.1.12, 5.1.1.9), encoded by fhw:RN87_08640.
- D-Ornithine <=> 2,4-Diaminopentanoate in the cytosol. D-Ornithine 4,5-aminomutase (EC 5.4.3.5), encoded by fhw:RN87_08660 or fhw:RN87_08665.
- H2O + NADP + 2,4-Diaminopentanoate <=> 2-Amino-4-oxopentanoate + NADPH + NH3 + H+ in the cytosol. D-Threo-2,4-Diaminopentanoate:Nadp+ Oxidoreductase(Deaminating) (EC 1.4.1.12), encoded by fhw:RN87_08680.
- H2O + NAD + 2,4-Diaminopentanoate <=> NADH + NH3 + H+ + 2-Amino-4-oxopentanoate in the cytosol. D-threo-2,4-diaminopentanoate:NAD+ oxidoreductase (deaminating) (EC 1.4.1.12), encoded by fhw:RN87_08680.

Genes: fhw:RN87_08660, fhw:RN87_08665, fhw:RN87_08640, fhw:RN87_08680